The Consensus Genome-Scale Metabolic Model of Yeast (nsdeshmukh306-ai/cncm-i745-digital-twin): Nitrogen metabolism
Organism: Saccharomyces cerevisiae S288C
7 reactions and 3 genes.

1. bicarbonate formation (r_1664)
   carbon dioxide + H2O <=> bicarbonate + H+  (mitochondrion)

2. bicarbonate formation (r_1665)
   carbon dioxide + H2O <=> bicarbonate + H+  (nucleus)

3. bicarbonate formation (r_1667)
   carbon dioxide + H2O <=> bicarbonate + H+  (cytoplasm)
   Genes: NCE103 [YNL036W]

4. bicarbonate formation (r_1668)
   carbon dioxide + H2O <=> bicarbonate + H+  (extracellular)

5. nitric oxide, NADH2:oxygen oxidoreductase (r_4254), EC 1.14.12.17
   NADH + 2 oxygen + 2 nitric oxide => H+ + NAD + 2 nitrate  (cytoplasm)
   Genes: YHB1 [YGR234W]
   Note: added after new annotation (PR #142) | MetaNetX ID curated (PR #220) | KEGG ID curated (PR #220)

6. nitric oxide, NADPH2:oxygen oxidoreductase (r_4255), EC 1.14.12.17
   NADPH + 2 oxygen + 2 nitric oxide => H+ + NADP(+) + 2 nitrate  (cytoplasm)
   Genes: YHB1 [YGR234W]
   Note: added after new annotation (PR #142)

7. ethylnitronate:oxygen 2-oxidoreductase (nitrite-forming) (r_4273), EC 1.13.12.16
   FMNH2 + oxygen + Ethylnitronate <=> acetaldehyde + FMN + 2 H+ + H2O + Nitrite  (cytoplasm)
   Genes: YJR149W
   Note: added after new annotation (PR #142)